v4.1.2 (Halion1/dFBA-Y.lipo): Steroid biosynthesis
Organism: Yarrowia lipolytica
25 reactions and 19 genes.

1. acyl-CoA:sterol acyltransferase (oleoyl-CoA:ergosterol), ER membrane, EC 2.3.1.26
   oleoyl-CoA + ergosterol <-> CoA + ergosteryl oleate  (endoplasmic reticulum membrane)
   Genes: YALI0F06578g
   Evidence: PMID 10672016
   Note: Reaction included due to orthology and bidirectional BLAST with S. cerevisiae gene, added by getModelFromHomology

2. acyl-CoA:sterol acyltransferase (palmitoleoyl-CoA:ergosterol), ER membrane, EC 2.3.1.26
   palmitoleoyl-CoA + ergosterol <-> CoA + ergosteryl palmitoleate  (endoplasmic reticulum membrane)
   Genes: YALI0F06578g
   Evidence: PMID 10672016
   Note: Reaction included due to orthology and bidirectional BLAST with S. cerevisiae gene, added by getModelFromHomology

3. C-s24 sterol reductase, EC 1.3.1.71
   ergosta-5,7,22,24(28)-tetraen-3beta-ol + H+ + NADPH -> ergosterol + NADP(+)  (endoplasmic reticulum)
   Genes: YALI0D19206g
   KEGG R05641
   Note: Reaction included due to orthology and bidirectional BLAST with S. cerevisiae gene, added by getModelFromHomology

4. lanosterol synthase, EC 5.4.99.7
   (S)-2,3-epoxysqualene -> lanosterol  (cytoplasm)
   Genes: YALI0F04378g
   KEGG R03199
   Note: Reaction included due to bidirectional BLAST with S. cerevisiae gene, added by getModelFromHomology

5. cytochrome P450 lanosterol 14-alpha-demethylase (NADP), EC 1.14.13.70, 1.6.2.4
   2 H+ + lanosterol + 3 NADPH + 3 oxygen -> 4,4-dimethyl-5alpha-cholesta-8,14,24-trien-3beta-ol + formate + 4 H2O + 3 NADP(+)  (cytoplasm)
   Genes: YALI0B05126g and YALI0D04422g
   Evidence: PMID 10622712
   KEGG R05640
   Note: Reaction included due to bidirectional BLAST with S. cerevisiae gene, added by getModelFromHomology

6. C-14 sterol reductase, EC 1.3.1.70
   4,4-dimethyl-5alpha-cholesta-8,14,24-trien-3beta-ol + H+ + NADPH -> 14-demethyllanosterol + NADP(+)  (cytoplasm)
   Genes: YALI0B23298g
   KEGG R05639
   Note: Reaction included due to orthology and bidirectional BLAST with S. cerevisiae gene, added by getModelFromHomology

7. C-4 sterol methyl oxidase (4,4-dimethylzymosterol), EC 1.14.13.72
   14-demethyllanosterol + 3 H+ + 3 NADPH + 3 oxygen -> 4beta-methylzymosterol-4alpha-carboxylic acid + 4 H2O + 3 NADP(+)  (cytoplasm)
   Genes: YALI0F11297g
   KEGG R07509
   Note: Reaction included due to bidirectional BLAST with S. cerevisiae gene, added by getModelFromHomology

8. C-3 sterol dehydrogenase (4-methylzymosterol), EC 1.1.1.170
   4beta-methylzymosterol-4alpha-carboxylic acid + NAD -> 3-dehydro-4-methylzymosterol + CO2 + H+ + NADH  (cytoplasm)
   Genes: YALI0C22165g
   Note: Reaction included due to orthology and bidirectional BLAST with S. cerevisiae gene, added by getModelFromHomology

9. C-3 sterol keto reductase (4-methylzymosterol), EC 1.1.1.270
   3-dehydro-4-methylzymosterol + H+ + NADPH -> 4alpha-methylzymosterol + NADP(+)  (cytoplasm)
   Genes: YALI0B17644g
   KEGG R07495
   Note: Reaction included due to orthology and bidirectional BLAST with S. cerevisiae gene, added by getModelFromHomology

10. C-4 methyl sterol oxidase, EC 1.14.13.72
   4alpha-methylzymosterol + H+ + NADPH + oxygen -> H2O + NADP(+) + zymosterol intermediate 1a  (cytoplasm)
   Genes: YALI0F11297g
   Note: Reaction included due to bidirectional BLAST with S. cerevisiae gene, added by getModelFromHomology

11. C-3 sterol dehydrogenase, EC 1.1.1.170
   NADP(+) + zymosterol intermediate 1c -> CO2 + H+ + NADPH + zymosterol intermediate 2  (cytoplasm)
   Genes: YALI0C22165g
   Evidence: PMID 22194828
   Note: Reaction included due to orthology and bidirectional BLAST with S. cerevisiae gene, added by getModelFromHomology

12. C-3 sterol keto reductase (zymosterol), EC 1.1.1.270
   H+ + NADPH + zymosterol intermediate 2 -> NADP(+) + zymosterol  (cytoplasm)
   Genes: YALI0B17644g
   Note: Reaction included due to orthology and bidirectional BLAST with S. cerevisiae gene, added by getModelFromHomology

13. S-adenosyl-methionine delta-24-sterol-c-methyltransferase, EC 2.1.1.41
   S-adenosyl-L-methionine + zymosterol -> fecosterol + H+ + S-adenosyl-L-homocysteine  (cytoplasm)
   Genes: YALI0F08701g
   KEGG R04427
   Note: Reaction included due to orthology and bidirectional BLAST with S. cerevisiae gene, added by getModelFromHomology

14. C-8 sterol isomerase, EC 5.-.-.-
   fecosterol -> episterol  (cytoplasm)
   Genes: YALI0B17204g or YALI0E32065g
   KEGG R07497
   Note: Reaction included due to orthology and bidirectional BLAST with S. cerevisiae gene, added by getModelFromHomology

15. C-5 sterol desaturase, EC 1.14.19.20
   episterol + H+ + NADPH + oxygen -> ergosta-5,7,24(28)-trien-3beta-ol + 2 H2O + NADP(+)  (cytoplasm)
   Genes: YALI0D20878g
   Note: Reaction included due to orthology and bidirectional BLAST with S. cerevisiae gene, added by getModelFromHomology

16. C-22 sterol desaturase (NADP), EC 1.14.19.41
   ergosta-5,7,24(28)-trien-3beta-ol + H+ + NADPH + oxygen -> ergosta-5,7,22,24(28)-tetraen-3beta-ol + 2 H2O + NADP(+)  (cytoplasm)
   Genes: YALI0A18062g
   Note: Reaction included due to orthology and bidirectional BLAST with S. cerevisiae gene, added by getModelFromHomology

17. C-4 methyl sterol oxidase, EC 1.14.13.72
   H+ + NADPH + oxygen + zymosterol intermediate 1a -> 2 H2O + NADP(+) + zymosterol intermediate 1b  (cytoplasm)
   Genes: YALI0F11297g
   Note: Reaction included due to bidirectional BLAST with S. cerevisiae gene, added by getModelFromHomology

18. C-4 methyl sterol oxidase, EC 1.14.13.72
   H+ + NADPH + oxygen + zymosterol intermediate 1b -> H2O + NADP(+) + zymosterol intermediate 1c  (cytoplasm)
   Genes: YALI0F11297g
   Evidence: PMID 22194828
   Note: Reaction included due to bidirectional BLAST with S. cerevisiae gene, added by getModelFromHomology

19. squalene epoxidase (NAD), EC 1.14.14.17
   H+ + NADH + oxygen + squalene -> (S)-2,3-epoxysqualene + H2O + NAD  (endoplasmic reticulum)
   Genes: YALI0E15730g
   Evidence: PMID 10622712
   Note: Reaction included due to orthology and bidirectional BLAST with S. cerevisiae gene, added by getModelFromHomology

20. squalene epoxidase (NADP), EC 1.14.14.17
   H+ + NADPH + oxygen + squalene -> (S)-2,3-epoxysqualene + H2O + NADP(+)  (endoplasmic reticulum)
   Genes: YALI0E15730g
   Evidence: PMID 10622712
   KEGG R02874
   Note: Reaction included due to orthology and bidirectional BLAST with S. cerevisiae gene, added by getModelFromHomology

21. squalene synthase, EC 2.5.1.21
   2 farnesyl diphosphate + H+ + NADPH -> 2 diphosphate + NADP(+) + squalene  (cytoplasm)
   Genes: YALI0A10076g
   KEGG R06223
   Note: Reaction included due to orthology and bidirectional BLAST with S. cerevisiae gene, added by getModelFromHomology

22. ergosteryl ester hydrolase (16:1), lipid particle, EC 3.1.1.13
   ergosteryl palmitoleate + H2O -> ergosterol + H+ + palmitoleate  (lipid particle)
   Genes: YALI0E00528g or YALI0E32035g
   Evidence: PMID 16835446, 14640980
   Note: Reaction included due to orthology and bidirectional BLAST with S. cerevisiae gene, added by getModelFromHomology

23. ergosteryl ester hydrolase (18:1), lipid particle, EC 3.1.1.13
   H2O + ergosteryl oleate -> ergosterol + H+ + oleate  (lipid particle)
   Genes: YALI0E00528g or YALI0E32035g
   Evidence: PMID 16835446, 14640980
   Note: Reaction included due to orthology and bidirectional BLAST with S. cerevisiae gene, added by getModelFromHomology

24. PC phospholipase A2, lipid particle, EC 3.1.1.3
   H2O + phosphatidylcholine -> H+ + fatty acid + 1-acylglycerophosphocholine  (lipid particle)
   Genes: YALI0F10010g
   Evidence: PMID 22345606
   Note: Reaction included due to bidirectional BLAST with S. cerevisiae gene, collapsed lipid metabolism

25. PE phospholipase A2, lipid particle, EC 3.1.1.3
   H2O + phosphatidylethanolamine -> H+ + fatty acid + 1-acylglycerophosphoethanolamine  (lipid particle)
   Genes: YALI0F10010g
   Evidence: PMID 22345606
   Note: Reaction included due to bidirectional BLAST with S. cerevisiae gene, collapsed lipid metabolism

Genes: YALI0F06578g, YALI0B23298g, YALI0A18062g, YALI0C22165g, YALI0B17644g, YALI0F11297g, YALI0D20878g, YALI0B17204g, YALI0E32065g, YALI0D19206g, YALI0B05126g, YALI0D04422g, YALI0F04378g, YALI0F08701g, YALI0E15730g, YALI0A10076g, YALI0E00528g, YALI0E32035g, YALI0F10010g